AGORA2 Helicobacter pylori v225d: Lysine metabolism
Organism: Helicobacter pylori v225d
13 reactions and 17 genes.
Reactions are grouped by the subsystem they have in other AGORA2 strains.

- N2-Acetyl-L-aminoadipyl-delta-phosphate + NADPH => N2-Acetyl-L-aminoadipate semialdehyde + NADP+ + phosphate in the cytoplasm. Lysine biosynthesis AAA pathway 2/AcetylCoA to Lysine, encoded by HPV225_RS05665 or WP_000860921.1.
- H2O + Lysopine + NADP+ <=> H+ + L-lysine + NADPH + Pyruvate in the cytoplasm. N2-(D-1-carboxylethyl)-L-lysine:NADP+ oxidoreductase (L-lysine-forming), encoded by HPV225_RS05505 or WP_000404527.1.
- H+ + L-lysine => 1,5-Diaminopentane + CO2 in the cytoplasm. lysine decarboxylase (EC 4.1.1.18), encoded by HPV225_RS04865 or WP_001158576.1.
- L-Aspartate 4-semialdehyde + Pyruvate <=> 4-hydroxy-tetrahydrodipicolinate + H2O + H+ in the cytoplasm. 4-hydroxy-tetrahydrodipicolinate synthase, encoded by 637913.3.453.peg.
- 4-hydroxy-tetrahydrodipicolinate + H+ + NADH <=> H2O + NAD+ + 2,3,4,5-Tetrahydrodipicolinate in the cytoplasm. 4-hydroxy-tetrahydrodipicolinate reductase, encoded by 637913.3.504.peg.
- H2O + Succinyl-CoA + 2,3,4,5-Tetrahydrodipicolinate => CoA + N-Succinyl-2-L-amino-6-oxoheptanedioate in the cytoplasm. tetrahydrodipicolinate succinylase (EC 2.3.1.117), encoded by 637913.3.633.peg.
- 2-Oxoglutarate + N-Succinyl-LL-2,6-diaminoheptanedioate <=> L-glutamate + N-Succinyl-2-L-amino-6-oxoheptanedioate in the cytoplasm. succinyldiaminopimelate transaminase (EC 2.6.1.17), encoded by 637913.3.631_9.peg.
- H2O + NAD+ + L-saccharopinate(1-) <=> L-allysine + L-glutamate + H+ + NADH in the cytoplasm. N6-(L-1,3-Dicarboxypropyl)-L-lysine:NAD+ oxidoreductase, encoded by WP_014533861.1.
- H2O + N6-Acetyl-LL-2,6-diaminoheptanedioate <=> LL-2,6-Diaminoheptanedioate + Acetate in the cytoplasm. N-acetyl-L,L-diaminopimelate deacetylase (EC 3.5.1.47), encoded by 637913.3.570_17.peg.
- LL-2,6-Diaminoheptanedioate <=> meso-2,6-Diaminoheptanedioate in the cytoplasm. diaminopimelate epimerase (EC 5.1.1.7), encoded by WP_000232483.1 or HPV225_RS02680.
- meso-2,6-Diaminoheptanedioate + H+ => CO2 + L-lysine in the cytoplasm. diaminopimelate decarboxylase (EC 4.1.1.20), encoded by 637913.3.449_21.peg.
- H2O + N-Succinyl-LL-2,6-diaminoheptanedioate => LL-2,6-Diaminoheptanedioate + Succinate in the cytoplasm. succinyl-diaminopimelate desuccinylase (EC 3.5.1.18), encoded by 637913.3.229.peg.
- 2-oxoadipate(2-) + NAD+ + Ammonium <=> 2-aminomuconate(2-) + H2O + H+ + NADH in the cytoplasm. rxn01421, encoded by WP_001169355.1.